Biosynthesis of vancomycin group antibiotics - Mycobacterium marinum E11
KEGG pathway mmae01055
Organism: Mycobacterium marinum E11 (Prokaryotes > Bacteria > Actinomycetota > Mycobacterium)
Projected from a reference pathway through KEGG orthologs, so not all of it need apply to this organism.
Only part of this genome's gene assignments is listed here.
Class: Metabolism > Metabolism of terpenoids and polyketides

## Reactions
- dTDP-glucose => dTDP-4-oxo-6-deoxy-D-glucose. dTDP-glucose <=> dTDP-4-oxo-6-deoxy-D-glucose + H2O (R06513, EC 4.2.1.46). Catalysed by dTDP-glucose 4,6-dehydratase: rmlB (MMARE11_10390), MMARE11_15350, rmlB_1 (MMARE11_51670).
